Path2Models BMID000000141770: Starch and sucrose metabolism
Organism: Thermobispora bispora (strain ATCC 19993 / DSM 43833 / CBS 139.67 / JCM 10125 / NBRC 14880 / R51)
29 reactions and 35 genes.
The model assigns no subsystems; reactions are grouped by the KEGG pathway of their KEGG reaction, so a group may be only a fragment of its pathway. Arrows are two-way because the pipeline did not curate directions.

reaction | equation | compartment | EC | gene rule | PMID
MNXR35757_i: alpha-D-Glucose 6-phosphate ketol-isomerase | beta-D-fructofuranose 6-phosphate(2-) <-> alpha-D-glucose 6-phosphate(2-) | intracellular | 5.3.1.9 | Tbis_1982 | -
MNXR14890_i: ATP:alpha-D-glucose 6-phosphotransferase | H(+) + alpha-D-glucose 6-phosphate(2-) + ADP <-> ATP + alpha-D-glucose | intracellular | 2.7.1.1, 2.7.1.2 | Tbis_1308 | -
MNXR11052_i: sucrose alpha-glucohydrolase | sucrose + H2O <-> beta-D-fructofuranose + alpha-D-glucose | intracellular | 3.2.1.20, 3.2.1.21, 3.2.1.22, 3.2.1.26, 3.2.1.48 | Tbis_1883 | -
MNXR59493_i: D-Glucoside glucohydrolase | H2O + D-glucoside <-> a primary alcohol + alpha-D-glucose | intracellular | 3.2.1.21 | Tbis_0839 or Tbis_1894 or Tbis_1896 or Tbis_2406 or Tbis_2412 or Tbis_2605 or Tbis_2763 | -
MNXR14508_i: maltose glucohydrolase | maltose + H2O <-> 2 alpha-D-glucose | intracellular | 3.2.1.20 | Tbis_1883 | -
MNXR14892_i: alpha-D-Glucose 6-phosphate phosphohydrolase | H2O + alpha-D-glucose 6-phosphate(2-) <-> phosphate + alpha-D-glucose | intracellular | 3.1.3.9 | Tbis_1308 | -
MNXR59394_i: UDPglucose:D-glucose-6-phosphate 1-alpha-D-glucosyltransferase | H(+) + UDP + alpha,alpha-trehalose 6-phosphate(2-) <-> alpha-D-glucose 6-phosphate(2-) + UDP-D-glucose(2-) | intracellular | 2.4.1.15 | Tbis_2294 or Tbis_3303 or MetaCyc_GHSI_2327_MONOMER or MetaCyc_GHSI_3357_MONOMER | -
MNXR34277_i: alpha-D-Glucose 1-phosphate 1,6-phosphomutase | alpha-D-glucose 6-phosphate(2-) <-> alpha-D-glucose 1-phosphate(2-) | intracellular | 5.4.2.10, 5.4.2.2, 5.4.2.5, 5.4.2.6, 5.4.2.8 | MetaCyc_GHSI_701_MONOMER | -
MNXR37123_i: UTP:alpha-D-glucose-1-phosphate uridylyltransferase | H(+) + diphosphate(3-) + UDP-D-glucose(2-) <-> H(+) + UTP (3-) + alpha-D-glucose 1-phosphate(2-) | intracellular | 2.7.7.9 | Tbis_3188 or MetaCyc_GHSI_3241_MONOMER | -
MNXR33815_i: ATP:alpha-D-glucose-1-phosphate adenylyltransferase | H(+) + ATP + alpha-D-glucose 1-phosphate(2-) <-> diphosphate(3-) + ADP-D-glucose | intracellular | 2.7.7.27 | Tbis_2113 or MetaCyc_GHSI_2144_MONOMER | -
MNXR59368_i: ADP-glucose:1,4-alpha-D-glucan 4-alpha-D-glucosyltransferase | linear maltodextrin + ADP <-> ADP-D-glucose + linear maltodextrin | intracellular | 2.4.1.21 | Tbis_2112 | -
MNXR59322_i: 1,4-alpha-D-Glucan:1,4-alpha-D-glucan 6-alpha-D-(1,4-alpha-D-glucano)-transferase | linear maltodextrin <-> starch | intracellular | 2.4.1.18 | Tbis_2861 | -
MNXR14946_i: 1,4-alpha-D-Glucan glucanohydrolase | starch <-> starch + H2O | intracellular | 3.2.1.1 | Tbis_2859 | -
MNXR59323_i: 1,4-alpha-D-Glucan:orthophosphate alpha-D-glucosyltransferase | linear maltodextrin + alpha-D-glucose 1-phosphate(2-) <-> starch + phosphate | intracellular | 2.4.1.1 | Tbis_2857 | -
MNXR61295_i: R09995 | alpha,alpha-trehalose <-> starch | intracellular | - | Tbis_2253 | -
MNXR61294_i: alpha-maltose 1-phosphate:(1->4)-alpha-D-glucan 4-alpha-D-maltosyltransferase | linear maltodextrin + phosphate <-> alpha-maltose 1-phosphate + linear maltodextrin | intracellular | 2.4.99.16 | Tbis_2858 | -
MNXR19128_i: ATP:alpha-maltose 1-phosphotransferase | H(+) + alpha-maltose 1-phosphate + ADP <-> maltose + ATP | intracellular | 2.7.1.175 | Tbis_2860 | -
MNXR3648_i: Maltose alpha-D-glucosylmutase | alpha,alpha-trehalose <-> maltose | intracellular | 5.4.99.16, 5.4.99.6 | Tbis_2859 | -
MNXR59801_i: 1,4-alpha-D-Glucan:1,4-alpha-D-glucan 4-alpha-D-glycosyltransferase | maltose <-> D-glucopyranose + linear maltodextrin | intracellular | 2.4.1.25 | Tbis_1883 | -
MNXR8749_i: ADP-glucose: D-glucose 1-alpha-D-glucosyltransferase | H(+) + alpha,alpha-trehalose + ADP <-> D-glucopyranose + ADP-D-glucose | intracellular | 2.4.1.245 | MetaCyc_GHSI_891_MONOMER or MetaCyc_GHSI_2906_MONOMER | -
MNXR33785_i: 3-phospho-D-glyceroyl-phosphate:alpha-D-glucose-1-phosphate 6-phosphotransferase | H(+) + 3-phospho-D-glycerate + alpha-D-glucose 1,6-bisphosphate(4-) <-> 3-phosphonato-D-glyceroyl phosphate(4-) + alpha-D-glucose 1-phosphate(2-) | intracellular | 2.7.1.106 | MetaCyc_GHSI_701_MONOMER | -
MNXR24865_i: UDP-glucose:NAD+ 6-oxidoreductase | H2O + UDP-D-glucose(2-) + 2 NAD(+) <-> 3 H(+) + 2 NADH(2-) + UDP-alpha-D-glucuronate(3-) | intracellular | 1.1.1.22 | Tbis_0713 or MetaCyc_GHSI_728_MONOMER | -
MNXR35715_i: Pectin pectylhydrolase | H2O + a pectin <-> methanol + Pectate | intracellular | 3.1.1.11 | Tbis_0447 | -
MNXR5121_i: Trehalose-6-phosphate phosphohydrolase | H2O + alpha,alpha-trehalose 6-phosphate(2-) <-> alpha,alpha-trehalose + phosphate | intracellular | 3.1.3.12 | Tbis_3304 or MetaCyc_GHSI_3358_MONOMER | -
MNXR6562_i: beta-D-Glucose 1-phosphate 1,6-phosphomutase | beta-D-glucose 1-phosphate(2-) <-> beta-D-glucose 6-phosphate(2-) | intracellular | 5.4.2.6 | - | -
MNXR35780_i: 1,4-beta-D-Glucan glucohydrolase | H2O + Cellulose <-> beta-D-glucose + Cellulose | intracellular | 3.2.1.21 | Tbis_0839 or Tbis_1894 or Tbis_1896 or Tbis_2406 or Tbis_2412 or Tbis_2605 or Tbis_2763 | -
MNXR14507_i: cellobiose glucohydrolase | H2O + cellobiose <-> 2 beta-D-glucose | intracellular | 3.2.1.21 | Tbis_0839 or Tbis_1894 or Tbis_1896 or Tbis_2406 or Tbis_2412 or Tbis_2605 or Tbis_2763 | -
MNXR35779_i: 1,4-(1,3;1,4)-beta-D-Glucan 4-glucanohydrolase | H2O + Cellulose <-> cellobiose + Cellulose | intracellular | 3.2.1.4, 3.2.1.91 | Tbis_2830 | -
MNXR14817_i: D-xylose xylohydrolase | H2O + 1,4-beta-D-Xylan <-> D-xylose + 1,4-beta-D-Xylan | intracellular | 3.2.1.37 | Tbis_2318 | -

Genes: Tbis_1982, Tbis_1308, Tbis_3188, MetaCyc_GHSI_3241_MONOMER, Tbis_0713, MetaCyc_GHSI_728_MONOMER, Tbis_0447, Tbis_0839, Tbis_1894, Tbis_1896, Tbis_2406, Tbis_2412, Tbis_2605, Tbis_2763, Tbis_2318, Tbis_1883, Tbis_2830, Tbis_2294, Tbis_3303, MetaCyc_GHSI_2327_MONOMER, MetaCyc_GHSI_3357_MONOMER, Tbis_2113, MetaCyc_GHSI_2144_MONOMER, Tbis_2861, Tbis_3304, MetaCyc_GHSI_3358_MONOMER, Tbis_2859, Tbis_2857, Tbis_2112, Tbis_2860, Tbis_2858, Tbis_2253, MetaCyc_GHSI_891_MONOMER, MetaCyc_GHSI_2906_MONOMER, MetaCyc_GHSI_701_MONOMER